v4.1.2 (JBiaggi/GECKO): Sesquiterpenoid and triterpenoid biosynthesis
Organism: Yarrowia lipolytica
3 reactions and 2 genes.

1. squalene epoxidase (NAD), EC 1.14.14.17
   194.543 prot_Q6C5R8 [cytoplasm] + H+ [endoplasmic reticulum] + NADH [endoplasmic reticulum] + oxygen [endoplasmic reticulum] + squalene [endoplasmic reticulum] → (S)-2,3-epoxysqualene [endoplasmic reticulum] + H2O [endoplasmic reticulum] + NAD [endoplasmic reticulum]
   Genes: YALI0E15730g
   Evidence: PMID 10622712
   Note: Reaction included due to orthology and bidirectional BLAST with S. cerevisiae gene, added by getModelFromHomology

2. squalene epoxidase (NADP), EC 1.14.14.17
   19.4543 prot_Q6C5R8 [cytoplasm] + H+ [endoplasmic reticulum] + NADPH [endoplasmic reticulum] + oxygen [endoplasmic reticulum] + squalene [endoplasmic reticulum] → (S)-2,3-epoxysqualene [endoplasmic reticulum] + H2O [endoplasmic reticulum] + NADP(+) [endoplasmic reticulum]
   Genes: YALI0E15730g
   Evidence: PMID 10622712
   KEGG R02874
   Note: Reaction included due to orthology and bidirectional BLAST with S. cerevisiae gene, added by getModelFromHomology

3. squalene synthase, EC 2.5.1.21
   4.30513 prot_Q9Y753 + 2 farnesyl diphosphate + H+ + NADPH → 2 diphosphate + NADP(+) + squalene  (cytoplasm)
   Genes: YALI0A10076g
   KEGG R06223
   Note: Reaction included due to orthology and bidirectional BLAST with S. cerevisiae gene, added by getModelFromHomology